KBase model GCF_000237995.1: Purine metabolism
Organism: Pediococcus claussenii ATCC BAA-344
41 reactions and 26 genes.
The model file names no subsystems; reactions are grouped by the subsystem or pathway that their identifiers have in BiGG, VMH, KEGG or MetaCyc, so a group may be only a fragment of its pathway.

1. ATP:AMP phosphotransferase, EC 2.7.4.3
   ATP + AMP + H+ ⇌ 2 ADP  (cytosol)
   Genes: PECL_RS06165
   KEGG R00127

2. 1-(5-Phospho-D-ribosyl)-5-amino-4-imidazolecarboxylate carboxy-lyase, EC 4.1.1.21
   H+ + 5'-Phosphoribosyl-4-carboxy-5-aminoimidazole → CO2 + AIR  (cytosol)
   Genes: PECL_RS06080 or PECL_RS06080
   KEGG R04209

3. 2'-Deoxyguanosine 5'-triphosphate:oxydized-thioredoxin 2'-oxidoreductase, EC 1.17.4.2
   GTP + trdrd → H2O + dGTP + trdox  (cytosol)
   Genes: PECL_RS03000
   KEGG R02020

4. dGTP triphosphohydrolase, EC 3.1.5.1
   H2O + dGTP ⇌ Deoxyguanosine + Triphosphate  (cytosol)
   Genes: PECL_RS01025
   KEGG R01856

5. ATP:deoxyguanosine 5'-phosphotransferase, EC 2.7.1.113
   ATP + Deoxyguanosine ⇌ ADP + H+ + dGMP  (cytosol)
   Genes: PECL_RS05665 and PECL_RS06355
   KEGG R01967

6. ATP:(d)GMP phosphotransferase, EC 2.7.4.12, 2.7.4.8
   ATP + H+ + dGMP ⇌ ADP + dGDP  (cytosol)
   Genes: PECL_RS05070 and PECL_RS06985
   KEGG R02090

7. ATP:dGDP phosphotransferase, EC 2.7.4.6
   ATP + dGDP ⇌ ADP + dGTP  (cytosol)
   Genes: PECL_RS07415
   KEGG R01857

8. rxn04457
   5-Hydroxy-2-oxo-4-ureido-2,5-dihydro-1H-imidazole-5-carboxylate → CO2 + (R)-Allantoin  (cytosol)
   KEGG R06605

9. Adenosine ribohydrolase, EC 3.2.2.1, 3.2.2.7, 3.2.2.8
   H2O + Adenosine ⇌ D-Ribose + Adenine  (cytosol)
   Genes: PECL_RS07100 and PECL_RS08035
   KEGG R01245

10. Xanthosine ribohydrolase, EC 3.2.2.1, 3.2.2.8
   H2O + Xanthosine ⇌ D-Ribose + XAN  (cytosol)
   Genes: PECL_RS07100 and PECL_RS08035
   KEGG R02143

11. Inosine ribohydrolase, EC 3.2.2.1, 3.2.2.2, 3.2.2.8
   H2O + Inosine ⇌ D-Ribose + HYXN  (cytosol)
   Genes: PECL_RS07100 and PECL_RS08035
   KEGG R01770

12. Guanosine ribohydrolase, EC 3.2.2.1, 3.2.2.8
   H2O + Guanosine ⇌ D-Ribose + Guanine  (cytosol)
   Genes: PECL_RS07100 and PECL_RS08035
   KEGG R01677

13. GMP:diphosphate 5-phospho-alpha-D-ribosyltransferase, EC 2.4.2.22, 2.4.2.7, 2.4.2.8
   PRPP + Guanine → PPi + H+ + GMP  (cytosol)
   Genes: PECL_RS01305
   KEGG R01229

14. inosine-5'-phosphate:NADP+ oxidoreductase (aminating), EC 1.6.6.8, 1.7.1.7
   NADPH + 2 H+ + GMP → NADP + NH3 + IMP  (cytosol)
   Genes: PECL_RS00890
   KEGG R01134

15. IMP:L-aspartate ligase (GDP-forming), EC 6.3.4.4
   GTP + L-Aspartate + IMP → Phosphate + GDP + 2 H+ + Adenylosuccinate  (cytosol)
   Genes: PECL_RS03775
   KEGG R01135

16. N6-(1,2-dicarboxyethyl)AMP AMP-lyase (fumarate-forming), EC 4.3.2.2
   Adenylosuccinate ⇌ AMP + Fumarate  (cytosol)
   Genes: PECL_RS03780
   KEGG R01083

17. 1-(5'-Phosphoribosyl)-5-amino-4-(N-succinocarboxamide)-imidazole AMP-lyase, EC 4.3.2.2
   SAICAR ⇌ H+ + Fumarate + AICAR  (cytosol)
   Genes: PECL_RS03780
   KEGG R04559

18. IMP:NAD+ oxidoreductase, EC 1.1.1.205
   H2O + NAD + IMP ⇌ NADH + H+ + XMP  (cytosol)
   Genes: PECL_RS07900
   KEGG R01130

19. Xanthosine-5'-phosphate:L-glutamine amido-ligase (AMP-forming), EC 6.3.5.2
   H2O + ATP + L-Glutamine + XMP → PPi + AMP + L-Glutamate + 3 H+ + GMP  (cytosol)
   Genes: PECL_RS06500
   KEGG R01231

20. ATP:GMP phosphotransferase, EC 2.7.4.8
   ATP + H+ + GMP ⇌ ADP + GDP  (cytosol)
   Genes: PECL_RS06985 and PECL_RS05070
   KEGG R00332

21. IMP:diphosphate phospho-D-ribosyltransferase, EC 2.4.2.8
   PRPP + HYXN → PPi + H+ + IMP  (cytosol)
   Genes: PECL_RS01305
   KEGG R01132

22. XMP:pyrophosphate phosphoribosyltransferase, EC 2.4.2.22, 2.4.2.8
   PRPP + XAN → PPi + H+ + XMP  (cytosol)
   Genes: PECL_RS01305 or PECL_RS06085
   KEGG R02142

23. AMP:diphosphate phospho-D-ribosyltransferase, EC 2.4.2.7, 2.4.2.8
   PRPP + Adenine → PPi + AMP + H+  (cytosol)
   Genes: PECL_RS04135
   KEGG R00190

24. ATP:GDP phosphotransferase, EC 2.7.4.6
   ATP + GDP ⇌ ADP + GTP  (cytosol)
   Genes: PECL_RS07415
   KEGG R00330

25. ATP:IDP phosphotransferase, EC 2.7.4.6
   ATP + IDP ⇌ ADP + ITP  (cytosol)
   Genes: PECL_RS07415
   KEGG R00722

26. ADPribose ribophosphohydrolase, EC 3.6.1.-, 3.6.1.13, 3.6.1.21
   H2O + ADPribose → AMP + 2 H+ + ribose-5-phosphate  (cytosol)
   Genes: PECL_RS03890
   KEGG R01054_C00117xC03736

27. ATP:deoxyadenosine 5'-phosphotransferase, EC 2.7.1.76
   ATP + Deoxyadenosine ⇌ ADP + H+ + dAMP  (cytosol)
   Genes: PECL_RS05665 and PECL_RS06355
   KEGG R02089

28. ATP:dAMP phosphotransferase, EC 2.7.4.11, 2.7.4.3
   ATP + H+ + dAMP ⇌ ADP + dADP  (cytosol)
   Genes: PECL_RS06165
   KEGG R01547

29. ATP:dADP phosphotransferase, EC 2.7.4.6
   ATP + dADP ⇌ ADP + dATP  (cytosol)
   Genes: PECL_RS07415
   KEGG R01137

30. 2'-Deoxyadenosine 5'-diphosphate:oxidized-thioredoxin 2'-oxidoreductase, EC 1.17.4.1
   ADP + trdrd → H2O + dADP + trdox  (cytosol)
   Genes: PECL_RS02320 and PECL_RS01830 and PECL_RS02325
   KEGG R02017

31. ATP:GTP 3'-diphosphotransferase, EC 2.7.6.5
   ATP + GTP ⇌ AMP + 2 H+ + Guanosine 5'-triphosphate,3'-diphosphate  (cytosol)
   Genes: PECL_RS04620 or PECL_RS03755
   KEGG R00429

32. 2'-Deoxyguanosine 5'-diphosphate:oxidized-thioredoxin 2'-oxidoreductase, EC 1.17.4.1
   GDP + trdrd → H2O + dGDP + trdox  (cytosol)
   Genes: PECL_RS02320 and PECL_RS01830 and PECL_RS02325
   KEGG R02019

33. ATP:carbamate phosphotransferase, EC 2.7.2.2
   ATP + CO2 + NH3 ⇌ ADP + 2 H+ + Carbamoylphosphate  (cytosol)
   Genes: PECL_RS08155
   KEGG R00150

34. 2'-Deoxyadenosine 5'-triphosphate:oxydized-thioredoxin 2'-oxidoreductase, EC 1.17.4.2
   ATP + trdrd → H2O + dATP + trdox  (cytosol)
   Genes: PECL_RS03000
   KEGG R02014

35. 5-phosphoribosylamine:diphosphate phospho-alpha-D-ribosyltransferase (glutamate-amidating), EC 2.4.2.14
   H2O + L-Glutamine + PRPP → PPi + L-Glutamate + H+ + 5-Phosphoribosylamine  (cytosol)
   KEGG R01072

36. 5-Phospho-D-ribosylamine:glycine ligase (ADP-forming), EC 6.3.4.13
   ATP + Glycine + 5-Phosphoribosylamine → ADP + Phosphate + H+ + GAR  (cytosol)
   KEGG R04144

37. 10-Formyltetrahydrofolate:5'-phosphoribosylglycinamide formyltransferase, EC 2.1.2.2
   10-Formyltetrahydrofolate + GAR → H+ + Tetrahydrofolate + N-Formyl-GAR  (cytosol)
   KEGG R04325

38. 5'-Phosphoribosylformylglycinamide:L-glutamine amido-ligase (ADP-forming), EC 6.3.5.3
   H2O + ATP + L-Glutamine + N-Formyl-GAR → ADP + Phosphate + L-Glutamate + H+ + 5'-Phosphoribosylformylglycinamidine  (cytosol)
   KEGG R04463

39. 2-(Formamido)-N1-(5-phosphoribosyl)acetamidine cyclo-ligase (ADP-forming), EC 6.3.3.1
   ATP + 5'-Phosphoribosylformylglycinamidine → ADP + Phosphate + H+ + AIR  (cytosol)
   KEGG R04208

40. Xanthine:oxygen oxidoreductase, EC 1.17.3.2
   H2O2 + Urate → H2O + O2 + XAN  (cytosol)
   KEGG R02107

41. (S)-ureidoglycolate amidohydrolase (decarboxylating), EC 3.5.1.116, 3.5.3.19
   CO2 + 2 NH3 + Glyoxalate → H2O + 2 H+ + Ureidoglycolate  (cytosol)
   KEGG R00469

Genes: PECL_RS01305, PECL_RS03780, PECL_RS00890, PECL_RS06165, PECL_RS06080, PECL_RS06500, PECL_RS03000, PECL_RS05665, PECL_RS06355, PECL_RS07100, PECL_RS08035, PECL_RS04135, PECL_RS07415, PECL_RS03775, PECL_RS01025, PECL_RS05070, PECL_RS06985, PECL_RS06085, PECL_RS03890, PECL_RS02320, PECL_RS01830, PECL_RS02325, PECL_RS04620, PECL_RS03755, PECL_RS07900, PECL_RS08155